A KEGG organism pathway
Organism: Helicobacter pylori v225d (Prokaryotes > Bacteria > Campylobacterota > Helicobacter)
The steps and any description are KEGG's general ones. This genome's genes are matched to them by orthology.
Only part of this genome's gene assignments is listed here. (part 4 of 4)

## Further reactions
* Guanosine 3'-diphosphate 5'-triphosphate <=> Guanosine 3',5'-bis(diphosphate). Guanosine 3'-diphosphate 5'-triphosphate + H2O <=> Guanosine 3',5'-bis(diphosphate) + Orthophosphate (R03409, EC 3.6.1.11, 3.6.1.40). Catalysed by exopolyphosphatase / guanosine-5'-triphosphate,3'-diphosphate pyrophosphatase: HPV225_0296.
* Guanosine 3',5'-bis(diphosphate) <=> GDP. Guanosine 3',5'-bis(diphosphate) + H2O <=> GDP + Diphosphate (R00336, EC 3.1.7.2). Catalysed by GTP diphosphokinase / guanosine-3',5'-bis(diphosphate) 3'-diphosphatase: HPV225_0786.
* Guanine <=> GMP. GMP + Diphosphate <=> Guanine + 5-Phospho-alpha-D-ribose 1-diphosphate (R01229, EC 2.4.2.22). Catalysed by xanthine phosphoribosyltransferase: HPV225_0743.
* Xanthine <=> Xanthosine 5'-phosphate. Xanthosine 5'-phosphate + Diphosphate <=> Xanthine + 5-Phospho-alpha-D-ribose 1-diphosphate (R02142, EC 2.4.2.22). Catalysed by xanthine phosphoribosyltransferase: HPV225_0743.
* Xanthosine 5'-phosphate <=> Xanthosine. Xanthosine 5'-phosphate + H2O <=> Xanthosine + Orthophosphate (R02719, EC 3.1.3.5). Catalysed by 5'/3'-nucleotidase: surE.
* Xanthosine <=> Xanthine. Xanthosine + Orthophosphate <=> Xanthine + alpha-D-Ribose 1-phosphate (R02297, EC 2.4.2.1). Catalysed by purine-nucleoside phosphorylase: deoD.
* Deoxyguanosine <=> dGMP. dGMP + H2O <=> Deoxyguanosine + Orthophosphate (R01968, EC 3.1.3.5). Catalysed by 5'/3'-nucleotidase: surE.
* Deoxyguanosine <=> Guanine. Deoxyguanosine + Orthophosphate <=> Guanine + 2-Deoxy-D-ribose 1-phosphate (R01969, EC 2.4.2.1). Catalysed by purine-nucleoside phosphorylase: deoD.
* Tetrahydrofolate <=> 10-Formyltetrahydrofolate. 10-Formyltetrahydrofolate + H2O <=> Formate + Tetrahydrofolate (R00944, EC 3.5.1.10). Catalysed by formyltetrahydrofolate deformylase: purU (HPV225_1483).
* Folinic acid <=> 5,10-Methenyltetrahydrofolate. ATP + Folinic acid + H+ <=> ADP + Orthophosphate + 5,10-Methenyltetrahydrofolate (R02301, EC 6.3.3.2). Catalysed by 5-formyltetrahydrofolate cyclo-ligase: HPV225_0770.
* Tetrahydrofolate <=> 10-Formyltetrahydrofolate. L-Methionyl-tRNA + 10-Formyltetrahydrofolate <=> Tetrahydrofolate + N-Formylmethionyl-tRNA (R03940, EC 2.1.2.9). Catalysed by methionyl-tRNA formyltransferase: fmt (HPV225_1162).
* Adenylyl sulfate <=> P1,P4-Bis(5'-adenosyl)tetraphosphate. Adenylyl sulfate + ATP <=> Sulfate + P1,P4-Bis(5'-adenosyl)tetraphosphate (R01618, EC 2.7.7.53). Catalysed by ATP adenylyltransferase: HPV225_0749.
* Adenosine <=> Adenine. Adenosine + Orthophosphate <=> Adenine + alpha-D-Ribose 1-phosphate (R01561, EC 2.4.2.1). Catalysed by purine-nucleoside phosphorylase: deoD.
* AMP <=> Adenine. AMP + Diphosphate <=> Adenine + 5-Phospho-alpha-D-ribose 1-diphosphate (R00190, EC 2.4.2.7). Catalysed by adenine phosphoribosyltransferase: apt (HPV225_0578).
* P1,P4-Bis(5'-adenosyl)tetraphosphate <=> ADP. ADP + ATP <=> Orthophosphate + P1,P4-Bis(5'-adenosyl)tetraphosphate (R00126, EC 2.7.7.53). Catalysed by ATP adenylyltransferase: HPV225_0749.
* dADP <=> dAMP. ATP + dAMP <=> ADP + dADP (R01547, EC 2.7.4.3). Catalysed by adenylate kinase: HPV225_0625.
* dAMP <=> Deoxyadenosine. dAMP + H2O <=> Deoxyadenosine + Orthophosphate (R02088, EC 3.1.3.5). Catalysed by 5'/3'-nucleotidase: surE.
* Deoxyadenosine <=> Adenine. Deoxyadenosine + Orthophosphate <=> Adenine + 2-Deoxy-D-ribose 1-phosphate (R02557, EC 2.4.2.1). Catalysed by purine-nucleoside phosphorylase: deoD.
* 1-(5'-Phosphoribosyl)-5-amino-4-imidazolecarboxamide <=> 5-Amino-4-imidazolecarboxyamide. 1-(5'-Phosphoribosyl)-5-amino-4-imidazolecarboxamide + Diphosphate <=> 5-Amino-4-imidazolecarboxyamide + 5-Phospho-alpha-D-ribose 1-diphosphate (R04378, EC 2.4.2.7). Catalysed by adenine phosphoribosyltransferase: apt.
* Hypoxanthine <=> Deoxyinosine. Deoxyinosine + Orthophosphate <=> Hypoxanthine + 2-Deoxy-D-ribose 1-phosphate (R02748, EC 2.4.2.1). Catalysed by purine-nucleoside phosphorylase: deoD.
* Dimethylallyl diphosphate <=> tRNA containing 6-isopentenyladenosine. Dimethylallyl diphosphate + tRNA adenine <=> Diphosphate + tRNA containing 6-isopentenyladenosine (R01122, EC 2.5.1.75). Catalysed by tRNA dimethylallyltransferase: miaA (HPV225_1436).
* 2-Oxobutanoate <=> Propanoyl-CoA. 2 Oxidized ferredoxin + 2-Oxobutanoate + CoA <=> 2 Reduced ferredoxin + Propanoyl-CoA + CO2 + 2 H+ (R01199, EC 1.2.7.1). Catalysed by pyruvate ferredoxin oxidoreductase alpha subunit: HPV225_1129; pyruvate ferredoxin oxidoreductase beta subunit: HPV225_1130; pyruvate ferredoxin oxidoreductase delta subunit: HPV225_1128; pyruvate ferredoxin oxidoreductase gamma subunit: HPV225_1127.
* D-Fructose 1-phosphate <=> Glycerone phosphate. D-Fructose 1-phosphate <=> Glycerone phosphate + D-Glyceraldehyde (R02568, EC 4.1.2.13). Catalysed by fructose-bisphosphate aldolase, class II: fba.
* beta-D-Glucose <=> beta-D-Glucose 6-phosphate. ATP + beta-D-Glucose <=> ADP + beta-D-Glucose 6-phosphate (R01600, EC 2.7.1.2). Catalysed by glucokinase: glk.
* CTP <=> CMP. CTP + H2O <=> CMP + Diphosphate (R00515, EC 3.6.1.-). Catalysed by nucleoside triphosphate pyrophosphatase: maf (HPV225_1274).
* CMP <=> Cytidine. CMP + H2O <=> Cytidine + Orthophosphate (R00511, EC 3.1.3.5). Catalysed by 5'/3'-nucleotidase: surE.
* dCTP <=> dUTP. dCTP + H2O <=> dUTP + Ammonia (R02325, EC 3.5.4.13). Catalysed by dCTP deaminase: dcd (HPV225_1099).
* dUDP <=> dUMP. ATP + dUMP <=> ADP + dUDP (R02098, EC 2.7.4.9). Catalysed by dTMP kinase: tmk.
* L-Serine <=> Dehydroalanine. L-Serine <=> Dehydroalanine + H2O (R00590, EC 4.3.1.17). Catalysed by L-serine dehydratase: sdaA.
* L-Serine <=> 5,10-Methylenetetrahydromethanopterin. L-Serine + 5,6,7,8-Tetrahydromethanopterin <=> 5,10-Methylenetetrahydromethanopterin + Glycine + H2O (R09099, EC 2.1.2.1). Catalysed by glycine hydroxymethyltransferase: HPV225_0199.
* Uroporphyrinogen I <=> Coproporphyrinogen I. Uroporphyrinogen I <=> Coproporphyrinogen I + 4 CO2 (R04972, EC 4.1.1.37). Catalysed by uroporphyrinogen decarboxylase: hemE.
* Hydroxyproline <=> L-1-Pyrroline-3-hydroxy-5-carboxylate. Hydroxyproline + NAD+ <=> L-1-Pyrroline-3-hydroxy-5-carboxylate + NADH + H+ (R03291, EC 1.5.1.2). Catalysed by pyrroline-5-carboxylate reductase: proC.
* Hydroxyproline <=> L-1-Pyrroline-3-hydroxy-5-carboxylate. Hydroxyproline + NADP+ <=> L-1-Pyrroline-3-hydroxy-5-carboxylate + NADPH + H+ (R03293, EC 1.5.1.2). Catalysed by pyrroline-5-carboxylate reductase: proC.
* alpha-D-Ribose 1-phosphate <=> D-Ribose 5-phosphate (R01057, EC 5.4.2.2, 5.4.2.7). Catalysed by phosphopentomutase: deoB (HPV225_1204); phosphomannomutase / phosphoglucomutase: HPV225_1309.
* UMP <=> UTP. UTP + H2O <=> UMP + Diphosphate (R00662, EC 3.6.1.-). Catalysed by nucleoside triphosphate pyrophosphatase: maf.
* UMP <=> Uridine. UMP + H2O <=> Uridine + Orthophosphate (R00963, EC 3.1.3.5). Catalysed by 5'/3'-nucleotidase: surE.
* Thiamin diphosphate <=> Thiamin triphosphate. Thiamin diphosphate + ADP <=> Thiamin triphosphate + AMP (R11319, EC 2.7.4.3). Catalysed by adenylate kinase: HPV225_0625.
* 2-Polyprenyl-6-methoxy-1,4-benzoquinone <=> 2-Polyprenyl-3-methyl-6-methoxy-1,4-benzoquinone. 2-Polyprenyl-6-methoxy-1,4-benzoquinone + S-Adenosyl-L-methionine <=> 2-Polyprenyl-3-methyl-6-methoxy-1,4-benzoquinone + S-Adenosyl-L-homocysteine (R08774). Catalysed by demethylmenaquinone methyltransferase / 2-methoxy-6-polyprenyl-1,4-benzoquinol methylase: HPV225_1532.
* meso-2,6-Diaminoheptanedioate <=> UDP-N-acetylmuramoyl-L-alanyl-gamma-D-glutamyl-meso-2,6-diaminopimelate. ATP + UDP-N-acetylmuramoyl-L-alanyl-D-glutamate + meso-2,6-Diaminoheptanedioate <=> ADP + Orthophosphate + UDP-N-acetylmuramoyl-L-alanyl-gamma-D-glutamyl-meso-2,6-diaminopimelate (R02788, EC 6.3.2.13). Catalysed by UDP-N-acetylmuramoyl-L-alanyl-D-glutamate--2,6-diaminopimelate ligase: murE (HPV225_1521).
* UDP-N-acetylmuramoyl-L-alanyl-gamma-D-glutamyl-meso-2,6-diaminopimelate <=> UDP-N-acetylmuramoyl-L-alanyl-D-glutamyl-6-carboxy-L-lysyl-D-alanyl-D-alanine. ATP + UDP-N-acetylmuramoyl-L-alanyl-gamma-D-glutamyl-meso-2,6-diaminopimelate + D-Alanyl-D-alanine <=> ADP + Orthophosphate + UDP-N-acetylmuramoyl-L-alanyl-D-glutamyl-6-carboxy-L-lysyl-D-alanyl-D-alanine (R04617, EC 6.3.2.10). Catalysed by UDP-N-acetylmuramoyl-tripeptide--D-alanyl-D-alanine ligase: HPV225_0748.
* UDP-N-acetylmuramoyl-L-alanyl-D-glutamyl-6-carboxy-L-lysyl-D-alanyl-D-alanine <=> Undecaprenyl-diphospho-N-acetylmuramoyl-L-alanyl-D-glutamyl-meso-2,6-diaminopimeloyl-D-alanyl-D-alanine. UDP-N-acetylmuramoyl-L-alanyl-D-glutamyl-6-carboxy-L-lysyl-D-alanyl-D-alanine + di-trans,poly-cis-Undecaprenyl phosphate <=> UMP + Undecaprenyl-diphospho-N-acetylmuramoyl-L-alanyl-D-glutamyl-meso-2,6-diaminopimeloyl-D-alanyl-D-alanine (R05630, EC 2.7.8.13). Catalysed by phospho-N-acetylmuramoyl-pentapeptide-transferase: mraY (HPV225_0492).
* Undecaprenyl-diphospho-N-acetylmuramoyl-L-alanyl-D-glutamyl-meso-2,6-diaminopimeloyl-D-alanyl-D-alanine <=> Undecaprenyl-diphospho-N-acetylmuramoyl-(N-acetylglucosamine)-L-alanyl-D-glutamyl-meso-2,6-diaminopimeloyl-D-alanyl-D-alanine. Undecaprenyl-diphospho-N-acetylmuramoyl-L-alanyl-D-glutamyl-meso-2,6-diaminopimeloyl-D-alanyl-D-alanine + UDP-N-acetyl-alpha-D-glucosamine <=> Undecaprenyl-diphospho-N-acetylmuramoyl-(N-acetylglucosamine)-L-alanyl-D-glutamyl-meso-2,6-diaminopimeloyl-D-alanyl-D-alanine + UDP (R05032, EC 2.4.1.227). Catalysed by UDP-N-acetylglucosamine--N-acetylmuramyl-(pentapeptide) pyrophosphoryl-undecaprenol N-acetylglucosamine transferase: murG (HPV225_1176).
* (Indol-3-yl)acetamide <=> Indole-3-acetate. (Indol-3-yl)acetamide + H2O <=> Indole-3-acetate + Ammonia (R03096, EC 3.5.1.4). Catalysed by amidase: HPV225_0312.
* 3-Hydroxyanthranilate <=> Cinnavalininate. 2 3-Hydroxyanthranilate + 4 Oxygen <=> Cinnavalininate + 2 Superoxide + 2 Hydrogen peroxide + 2 H+ (R02670, EC 1.11.1.6). Catalysed by catalase: HPV225_0485, HPV225_0897.
* Nicotinate D-ribonucleotide <=> Nicotinate D-ribonucleoside. Nicotinate D-ribonucleotide + H2O <=> Nicotinate D-ribonucleoside + Orthophosphate (R03346, EC 3.1.3.5). Catalysed by 5'/3'-nucleotidase: surE.
* Nicotinate D-ribonucleoside <=> Nicotinate. Nicotinate D-ribonucleoside + Orthophosphate <=> Nicotinate + alpha-D-Ribose 1-phosphate + H+ (R02295, EC 2.4.2.1). Catalysed by purine-nucleoside phosphorylase: deoD.
* NAD+ <=> NADP+. ATP + NAD+ <=> ADP + NADP+ (R00104, EC 2.7.1.23). Catalysed by NAD+ kinase: HPV225_1467.
* NAD+ <=> Nicotinamide. NAD+ + Histone N6-acetyl-L-lysine + H2O <=> Nicotinamide + Histone-L-lysine + O-Acetyl-ADP-ribose + H+ (R10633, EC 2.3.1.286). Catalysed by NAD-dependent protein deacetylase/lipoamidase: HPV225_1293.
* NAD+ <=> Nicotinamide. NAD+ + Protein N6-acetyl-L-lysine + H2O <=> Nicotinamide + Protein lysine + O-Acetyl-ADP-ribose + H+ (R10634, EC 2.3.1.286). Catalysed by NAD-dependent protein deacetylase/lipoamidase: HPV225_1293.
* dGDP <=> dGMP. ATP + dGMP <=> ADP + dGDP (R02090, EC 2.7.4.8). Catalysed by guanylate kinase: gmk.
* L-Alanine <=> Pyruvate. L-Alanine + NAD+ + H2O <=> Pyruvate + Ammonia + NADH + H+ (R00396, EC 1.4.1.1). Catalysed by alanine dehydrogenase: HPV225_1462.
* L-Alanine <=> D-Alanine (R00401, EC 5.1.1.1). Catalysed by alanine racemase: alr (HPV225_0962).
* 4-Guanidinobutanamide <=> 4-Guanidinobutanoate. 4-Guanidinobutanamide + H2O <=> 4-Guanidinobutanoate + Ammonia (R03180, EC 3.5.1.4). Catalysed by amidase: HPV225_0312.
* Indole <=> L-Tryptophan. L-Serine + Indole <=> L-Tryptophan + H2O (R00674, EC 4.2.1.20). Catalysed by tryptophan synthase alpha chain: trpA; tryptophan synthase beta chain: trpB.
* O-Phospho-L-serine <=> L-Cysteine. O-Phospho-L-serine + Hydrogen sulfide <=> L-Cysteine + Orthophosphate (R07274, EC 2.5.1.47). Catalysed by cysteine synthase: HPV225_0116.
* Thiamine <=> 5-(2-Hydroxyethyl)-4-methylthiazole + 4-Amino-5-hydroxymethyl-2-methylpyrimidine. Thiamine + H2O <=> 4-Amino-5-hydroxymethyl-2-methylpyrimidine + 5-(2-Hydroxyethyl)-4-methylthiazole + H+ (R02133, EC 3.5.99.2). Catalysed by thiaminase (transcriptional activator TenA): HPV225_1321.
* 4-Amino-5-aminomethyl-2-methylpyrimidine <=> 4-Amino-5-hydroxymethyl-2-methylpyrimidine. 4-Amino-5-aminomethyl-2-methylpyrimidine + H2O <=> 4-Amino-5-hydroxymethyl-2-methylpyrimidine + Ammonia (R09993, EC 3.5.99.2). Catalysed by thiaminase (transcriptional activator TenA): HPV225_1321.
* dTTP <=> dTMP. dTTP + H2O <=> dTMP + Diphosphate (R11323, EC 3.6.1.-). Catalysed by nucleoside triphosphate pyrophosphatase: maf.
* Thymidine <=> dTMP. dTMP + H2O <=> Thymidine + Orthophosphate (R01569, EC 3.1.3.5). Catalysed by 5'/3'-nucleotidase: surE.
* 7,8-Diaminononanoate <=> 8-Amino-7-(carboxyamino)nonanoate. 7,8-Diaminononanoate + CO2 <=> 8-Amino-7-(carboxyamino)nonanoate (R12933, EC 6.3.3.3). Catalysed by dethiobiotin synthetase: bioD.
* Biotin <=> Biotinyl-5'-AMP. ATP + Biotin <=> Diphosphate + Biotinyl-5'-AMP (R01074, EC 6.3.4.15). Catalysed by BirA family transcriptional regulator, biotin operon repressor / biotin---[acetyl-CoA-carboxylase] ligase: HPV225_1161.
* Biotinyl-5'-AMP <=> Holo-[carboxylase]. Biotinyl-5'-AMP + Apo-[carboxylase] <=> AMP + Holo-[carboxylase] (R05145, EC 6.3.4.15). Catalysed by BirA family transcriptional regulator, biotin operon repressor / biotin---[acetyl-CoA-carboxylase] ligase: HPV225_1161.
* Urea <=> HCO3-. Urea + 2 H2O <=> HCO3- + 2 Ammonia (R13420, EC 3.5.1.5). Catalysed by urease subunit alpha: ureC (HPV225_0078); urease subunit gamma/beta: ureB (HPV225_0079).
* HCO3- <=> CO2. HCO3- + H+ <=> CO2 + H2O (R10092, EC 4.2.1.1). Catalysed by carbonic anhydrase: HPV225_0004; carbonic anhydrase: HPV225_1215.
* Reduced FMN <=> Prenylated FMNH2. Dimethylallyl phosphate + Reduced FMN <=> Prenylated FMNH2 + Orthophosphate (R11225, EC 2.5.1.129). Catalysed by flavin prenyltransferase: HPV225_1539.
* Trimethylamine <=> Trimethylamine N-oxide. Trimethylamine + 2 Ferricytochrome c + H2O <=> Trimethylamine N-oxide + 2 Ferrocytochrome c + 2 H+ (R02560, EC 1.7.2.3). Catalysed by trimethylamine-N-oxide reductase (cytochrome c): HPV225_1062.
* Molybdoenzyme molybdenum cofactor <=> Guanylyl molybdenum cofactor. Molybdoenzyme molybdenum cofactor + GTP <=> Guanylyl molybdenum cofactor + Diphosphate (R11581, EC 2.7.7.77). Catalysed by molybdenum cofactor guanylyltransferase: HPV225_0780.
* Propanoate <=> Propanoyl phosphate. ATP + Propanoate <=> ADP + Propanoyl phosphate (R01353, EC 2.7.2.1). Catalysed by acetate kinase: ackA.
* Agmatine <=> N-Carbamoylputrescine. Agmatine + H2O <=> N-Carbamoylputrescine + Ammonia (R01416, EC 3.5.3.12). Catalysed by agmatine deiminase: HPV225_0055.
* N-Carbamoylputrescine <=> Putrescine. N-Carbamoylputrescine + H2O <=> Putrescine + CO2 + Ammonia (R01152, EC 3.5.1.53). Catalysed by N-carbamoylputrescine amidase: HPV225_0766.
* Agmatine <=> N1-[(S)-3-amino-3-carboxypropyl]agmatine. N1-[(S)-3-amino-3-carboxypropyl]agmatine + NADP+ + H2O <=> Agmatine + L-Aspartate 4-semialdehyde + NADPH + H+ (R13291, EC 1.5.1.55). Catalysed by carboxyaminopropylagmatine dehydrogenase: HPV225_1507.
* N1-[(S)-3-amino-3-carboxypropyl]agmatine <=> N1-(3-Aminopropyl)agmatine. N1-[(S)-3-amino-3-carboxypropyl]agmatine <=> N1-(3-Aminopropyl)agmatine + CO2 (R13284, EC 4.1.1.127). Catalysed by carboxyaminopropylagmatine decarboxylase: nspC (HPV225_0027).
* L-Glutamate 5-semialdehyde <=> L-Glutamate. L-Glutamate 5-semialdehyde + NAD+ + H2O <=> L-Glutamate + NADH + H+ (R00245, EC 1.2.1.88). Catalysed by RHH-type transcriptional regulator, proline utilization regulon repressor / proline dehydrogenase / delta 1-pyrroline-5-carboxylate dehydrogenase: HPV225_0059.
* sn-Glycerol 3-phosphate <=> Glycerone phosphate. sn-Glycerol 3-phosphate + NAD+ <=> Glycerone phosphate + NADH + H+ (R00842, EC 1.1.1.94). Catalysed by glycerol-3-phosphate dehydrogenase (NAD(P)+): HPV225_0988.
* sn-Glycerol 3-phosphate <=> Glycerone phosphate. sn-Glycerol 3-phosphate + NADP+ <=> Glycerone phosphate + NADPH + H+ (R00844, EC 1.1.1.94). Catalysed by glycerol-3-phosphate dehydrogenase (NAD(P)+): HPV225_0988.
* sn-Glycerol 3-phosphate <=> 1-Acyl-sn-glycerol 3-phosphate. Acyl phosphate + sn-Glycerol 3-phosphate <=> 1-Acyl-sn-glycerol 3-phosphate + Orthophosphate (R12241, EC 2.3.1.275). Catalysed by acyl phosphate:glycerol-3-phosphate acyltransferase: HPV225_1505.
* 1,2-Diacyl-sn-glycerol <=> Phosphatidate. ATP + 1,2-Diacyl-sn-glycerol <=> ADP + Phosphatidate (R02240, EC 2.7.1.107). Catalysed by diacylglycerol kinase (ATP): HPV225_0708.
* CDP-diacylglycerol <=> Phosphatidylglycerophosphate. CDP-diacylglycerol + sn-Glycerol 3-phosphate <=> CMP + Phosphatidylglycerophosphate (R01801, EC 2.7.8.5). Catalysed by CDP-diacylglycerol---glycerol-3-phosphate 3-phosphatidyltransferase: pgsA (HPV225_0452).
* Phosphatidylglycerophosphate <=> Phosphatidylglycerol. Phosphatidylglycerophosphate + H2O <=> Phosphatidylglycerol + Orthophosphate (R02029, EC 3.1.3.27). Catalysed by phosphatidylglycerophosphatase A: HPV225_0745.
* D-Glucose 6-phosphate <=> D-Glucose. ATP + D-Glucose <=> ADP + D-Glucose 6-phosphate (R00299, EC 2.7.1.2). Catalysed by glucokinase: glk.
* D-Glucose 6-phosphate <=> D-Fructose 6-phosphate (R00771, EC 5.3.1.9). Catalysed by glucose-6-phosphate isomerase: HPV225_1188.
* Glutathione <=> Cys-Gly. Glutathione + H2O <=> Cys-Gly + L-Glutamate (R00494, EC 3.4.19.13). Catalysed by gamma-glutamyltranspeptidase / glutathione hydrolase: ggt (HPV225_1138).
* Cys-Gly <=> Glycine + L-Cysteine. Cys-Gly + H2O <=> L-Cysteine + Glycine (R00899, EC 3.4.11.1). Catalysed by leucyl aminopeptidase: HPV225_0576.
* Glutathione <=> (5-L-Glutamyl)-L-amino acid. Glutathione + L-Amino acid <=> Cys-Gly + (5-L-Glutamyl)-L-amino acid (R01262, EC 2.3.2.2). Catalysed by gamma-glutamyltranspeptidase / glutathione hydrolase: ggt.
* R-S-Glutathione <=> R-S-Cysteinylglycine. R-S-Glutathione + H2O <=> R-S-Cysteinylglycine + L-Glutamate (R03916, EC 2.3.2.2). Catalysed by gamma-glutamyltranspeptidase / glutathione hydrolase: ggt.
* R-S-Cysteinylglycine <=> S-Substituted L-cysteine. R-S-Cysteinylglycine + H2O <=> S-Substituted L-cysteine + Glycine (R04951, EC 3.4.11.1). Catalysed by leucyl aminopeptidase: HPV225_0576.
* L-Fuculose 1-phosphate <=> Glycerone phosphate. L-Fuculose 1-phosphate <=> Glycerone phosphate + (S)-Lactaldehyde (R02262, EC 4.1.2.17). Catalysed by L-fuculose-phosphate aldolase: HPV225_0122.
* Nitroalkane <=> Nitrite. Ethylnitronate + Oxygen + Reduced FMN <=> Acetaldehyde + Nitrite + FMN + H2O (R00025, EC 1.13.12.16). Catalysed by nitronate monooxygenase: HPV225_0784.
* 4-Hydroxy-2-oxoglutarate <=> Glyoxylate. 4-Hydroxy-2-oxoglutarate <=> Pyruvate + Glyoxylate (R00470, EC 4.1.3.42). Catalysed by 2-dehydro-3-deoxyphosphogluconate aldolase / (4S)-4-hydroxy-2-oxoglutarate aldolase: eda.
* L-Asparagine <=> L-Aspartate. L-Asparagine + H2O <=> L-Aspartate + Ammonia (R00485, EC 3.5.1.1). Catalysed by L-asparaginase: HPV225_0732.
* Formamide <=> Ammonia. Formamide + H2O <=> Formate + Ammonia (R00524, EC 3.5.1.49). Catalysed by formamidase: HPV225_1272.
* ITP <=> IDP. ATP + IDP <=> ADP + ITP (R00722, EC 2.7.4.6). Catalysed by nucleoside-diphosphate kinase: HPV225_0212.
* Ethanol <=> Acetaldehyde. Ethanol + NADP+ <=> Acetaldehyde + NADPH + H+ (R00746, EC 1.1.1.2). Catalysed by alcohol dehydrogenase (NADP+): HPV225_1122.
* 2-Oxosuccinamate <=> Oxaloacetate. 2-Oxosuccinamate + H2O <=> Oxaloacetate + Ammonia (R00348, EC 3.5.1.3). Catalysed by omega-amidase: HPV225_0327.
* Acyl-[acyl-carrier protein] <=> trans-2,3-Dehydroacyl-[acyl-carrier protein]. Acyl-[acyl-carrier protein] + NADP+ <=> trans-2,3-Dehydroacyl-[acyl-carrier protein] + NADPH + H+ (R01404, EC 1.3.1.10). Catalysed by enoyl-[acyl-carrier protein] reductase I: HPV225_0209.
* Deoxycytidine <=> dCMP. dCMP + H2O <=> Deoxycytidine + Orthophosphate (R01664, EC 3.1.3.5). Catalysed by 5'/3'-nucleotidase: surE.
* (R)-S-Lactoylglutathione <=> (R)-Lactate. (R)-S-Lactoylglutathione + H2O <=> Glutathione + (R)-Lactate (R01736, EC 3.1.2.6). Catalysed by hydroxyacylglutathione hydrolase: HPV225_0828.
* Nicotinamide-beta-riboside <=> Nicotinamide. Nicotinamide-beta-riboside + Orthophosphate <=> Nicotinamide + alpha-D-Ribose 1-phosphate (R02294, EC 2.4.2.1). Catalysed by purine-nucleoside phosphorylase: deoD.
* Nicotinamide-beta-riboside <=> Nicotinamide D-ribonucleotide. Nicotinamide D-ribonucleotide + H2O <=> Nicotinamide-beta-riboside + Orthophosphate (R02323, EC 3.1.3.5). Catalysed by 5'/3'-nucleotidase: surE.
* Nicotinamide D-ribonucleotide <=> NAD+. ATP + Nicotinamide D-ribonucleotide <=> Diphosphate + NAD+ (R00137, EC 2.7.7.18). Catalysed by nicotinate-nucleotide adenylyltransferase: nadD.
* Nicotinamide D-ribonucleotide <=> Nicotinate D-ribonucleotide. Nicotinamide D-ribonucleotide + H2O <=> Nicotinate D-ribonucleotide + Ammonia (R02322, EC 3.5.1.42). Catalysed by nicotinamide-nucleotide amidase: HPV225_0979.
* Deoxyuridine <=> dUMP. dUMP + H2O <=> Deoxyuridine + Orthophosphate (R02102, EC 3.1.3.5). Catalysed by 5'/3'-nucleotidase: surE.
* Deoxyuridine <=> Uracil. Deoxyuridine + Orthophosphate <=> Uracil + 2-Deoxy-D-ribose 1-phosphate (R02484, EC 2.4.2.1). Catalysed by purine-nucleoside phosphorylase: deoD.
* beta-D-Fructose 6-phosphate <=> alpha-D-Glucose 6-phosphate. alpha-D-Glucose 6-phosphate <=> beta-D-Fructose 6-phosphate (R02740, EC 5.3.1.9). Catalysed by glucose-6-phosphate isomerase: HPV225_1188.
* 2-Deoxy-D-ribose 1-phosphate <=> 2-Deoxy-D-ribose 5-phosphate (R02749, EC 5.4.2.7). Catalysed by phosphopentomutase: deoB.
* 3-Oxoacyl-[acyl-carrier protein] <=> (3R)-3-Hydroxyacyl-[acyl-carrier protein]. (3R)-3-Hydroxyacyl-[acyl-carrier protein] + NADP+ <=> 3-Oxoacyl-[acyl-carrier protein] + NADPH + H+ (R02767, EC 1.1.1.100). Catalysed by 3-oxoacyl-[acyl-carrier protein] reductase: fabG.
* (3R)-3-Hydroxyacyl-[acyl-carrier protein] <=> trans-2,3-Dehydroacyl-[acyl-carrier protein]. (3R)-3-Hydroxyacyl-[acyl-carrier protein] <=> trans-2,3-Dehydroacyl-[acyl-carrier protein] + H2O (R10208, EC 4.2.1.59). Catalysed by 3-hydroxyacyl-[acyl-carrier-protein] dehydratase: fabZ.
* UDP-N-acetylmuramoyl-L-alanine <=> UDP-N-acetylmuramoyl-L-alanyl-D-glutamate. ATP + UDP-N-acetylmuramoyl-L-alanine + D-Glutamate <=> ADP + Orthophosphate + UDP-N-acetylmuramoyl-L-alanyl-D-glutamate (R02783, EC 6.3.2.9). Catalysed by UDP-N-acetylmuramoylalanine--D-glutamate ligase: murD (HPV225_0493).
* UDP-N-acetylmuramoyl-L-alanyl-gamma-D-glutamyl-L-lysine <=> UDPMurNAc(oyl-L-Ala-D-gamma-Glu-L-Lys-D-Ala-D-Ala). ATP + UDP-N-acetylmuramoyl-L-alanyl-gamma-D-glutamyl-L-lysine + D-Alanyl-D-alanine <=> ADP + Orthophosphate + UDPMurNAc(oyl-L-Ala-D-gamma-Glu-L-Lys-D-Ala-D-Ala) (R04573, EC 6.3.2.10). Catalysed by UDP-N-acetylmuramoyl-tripeptide--D-alanyl-D-alanine ligase: HPV225_0748.
* UDPMurNAc(oyl-L-Ala-D-gamma-Glu-L-Lys-D-Ala-D-Ala) <=> MurAc(oyl-L-Ala-D-gamma-Glu-L-Lys-D-Ala-D-Ala)-diphospho-undecaprenol. UDPMurNAc(oyl-L-Ala-D-gamma-Glu-L-Lys-D-Ala-D-Ala) + di-trans,poly-cis-Undecaprenyl phosphate <=> UMP + MurAc(oyl-L-Ala-D-gamma-Glu-L-Lys-D-Ala-D-Ala)-diphospho-undecaprenol (R05629, EC 2.7.8.13). Catalysed by phospho-N-acetylmuramoyl-pentapeptide-transferase: mraY.
* MurAc(oyl-L-Ala-D-gamma-Glu-L-Lys-D-Ala-D-Ala)-diphospho-undecaprenol <=> Undecaprenyl-diphospho-N-acetylmuramoyl-(N-acetylglucosamine)-L-alanyl-gamma-D-glutamyl-L-lysyl-D-alanyl-D-alanine. MurAc(oyl-L-Ala-D-gamma-Glu-L-Lys-D-Ala-D-Ala)-diphospho-undecaprenol + UDP-N-acetyl-alpha-D-glucosamine <=> Undecaprenyl-diphospho-N-acetylmuramoyl-(N-acetylglucosamine)-L-alanyl-gamma-D-glutamyl-L-lysyl-D-alanyl-D-alanine + UDP (R05662, EC 2.4.1.227). Catalysed by UDP-N-acetylglucosamine--N-acetylmuramyl-(pentapeptide) pyrophosphoryl-undecaprenol N-acetylglucosamine transferase: murG.
* Pantetheine <=> Pantetheine 4'-phosphate. ATP + Pantetheine <=> ADP + Pantetheine 4'-phosphate (R02971, EC 2.7.1.33). Catalysed by type III pantothenate kinase: HPV225_0883.
* UDP-N-acetylmuramoyl-L-alanine <=> UDP-N-acetylmuramate. ATP + UDP-N-acetylmuramate + L-Alanine <=> ADP + Orthophosphate + UDP-N-acetylmuramoyl-L-alanine (R03193, EC 6.3.2.8). Catalysed by UDP-N-acetylmuramate--alanine ligase: murC (HPV225_0631).
* 2',3'-Cyclic AMP <=> 3'-AMP. 2',3'-Cyclic AMP + H2O <=> 3'-AMP (R03537, EC 3.1.4.16). Catalysed by 2',3'-cyclic-nucleotide 2'-phosphodiesterase / 3'-nucleotidase: HPV225_0113.
* 3'-AMP <=> Adenosine. 3'-AMP + H2O <=> Adenosine + Orthophosphate (R01562, EC 3.1.3.6). Catalysed by 2',3'-cyclic-nucleotide 2'-phosphodiesterase / 3'-nucleotidase: HPV225_0113; 5'/3'-nucleotidase: surE.
* 2',3'-Cyclic UMP <=> 3'-UMP. 2',3'-Cyclic UMP + H2O <=> 3'-UMP (R03538, EC 3.1.4.16). Catalysed by 2',3'-cyclic-nucleotide 2'-phosphodiesterase / 3'-nucleotidase: HPV225_0113.
* 3'-UMP <=> Uridine. 3'-UMP + H2O <=> Uridine + Orthophosphate (R01877, EC 3.1.3.6). Catalysed by 2',3'-cyclic-nucleotide 2'-phosphodiesterase / 3'-nucleotidase: HPV225_0113; 5'/3'-nucleotidase: surE.
* Carbamate <=> Carbamoyl phosphate. ATP + Carbamate <=> ADP + Carbamoyl phosphate (R01395, EC 6.3.5.5). Catalysed by carbamoyl-phosphate synthase large subunit: carB; carbamoyl-phosphate synthase small subunit: carA.
* D-Allose 6-phosphate <=> D-Allulose 6-phosphate (R09030, EC 5.3.1.6). Catalysed by ribose 5-phosphate isomerase B: rpiB.
* Selenophosphoric acid <=> L-Selenocysteinyl-tRNA(Sec). L-Seryl-tRNA(Sec) + Selenophosphoric acid <=> L-Selenocysteinyl-tRNA(Sec) + Orthophosphate (R08219, EC 2.9.1.1). Catalysed by L-seryl-tRNA(Ser) seleniumtransferase: HPV225_1501.
* Glutaminyl-tRNA <=> L-Glutamyl-tRNA(Gln). Glutaminyl-tRNA + L-Glutamate + Orthophosphate + ADP <=> L-Glutamyl-tRNA(Gln) + L-Glutamine + ATP + H2O (R03905, EC 6.3.5.7). Catalysed by aspartyl-tRNA(Asn)/glutamyl-tRNA(Gln) amidotransferase subunit A: gatA (HPV225_0849); aspartyl-tRNA(Asn)/glutamyl-tRNA(Gln) amidotransferase subunit B: gatB (HPV225_0666); aspartyl-tRNA(Asn)/glutamyl-tRNA(Gln) amidotransferase subunit C: gatC (HPV225_1001).
* L-Glutamyl-tRNA(Gln) <=> L-Glutamate. ATP + L-Glutamate + tRNA(Gln) <=> AMP + Diphosphate + L-Glutamyl-tRNA(Gln) (R03651, EC 6.1.1.24). Catalysed by nondiscriminating glutamyl-tRNA synthetase: gltX.
* 2',3'-Cyclic CMP <=> 3'-CMP. 2',3'-Cyclic CMP + H2O <=> 3'-CMP (R03929, EC 3.1.4.16). Catalysed by 2',3'-cyclic-nucleotide 2'-phosphodiesterase / 3'-nucleotidase: HPV225_0113.
* 3'-CMP <=> Cytidine. 3'-CMP + H2O <=> Cytidine + Orthophosphate (R02370, EC 3.1.3.6). Catalysed by 2',3'-cyclic-nucleotide 2'-phosphodiesterase / 3'-nucleotidase: HPV225_0113; 5'/3'-nucleotidase: surE.
* L-Selenocystathionine <=> Selenohomocysteine. L-Selenocystathionine + H2O <=> Selenohomocysteine + Ammonia + Pyruvate (R04941, EC 4.4.1.13). Catalysed by cysteine-S-conjugate beta-lyase: HPV225_0115.
* L-Selenomethionine <=> Selenomethionyl-tRNA(Met). ATP + L-Selenomethionine + tRNA(Met) <=> AMP + Diphosphate + Selenomethionyl-tRNA(Met) (R04773, EC 6.1.1.10). Catalysed by methionyl-tRNA synthetase: metG (HPV225_1050).
* 2',3'-Cyclic GMP <=> Guanosine 3'-phosphate. 2',3'-Cyclic GMP + H2O <=> Guanosine 3'-phosphate (R05135, EC 3.1.4.16). Catalysed by 2',3'-cyclic-nucleotide 2'-phosphodiesterase / 3'-nucleotidase: HPV225_0113.
* Guanosine 3'-phosphate <=> Guanosine. Guanosine 3'-phosphate + H2O <=> Guanosine + Orthophosphate (R02148, EC 3.1.3.6). Catalysed by 2',3'-cyclic-nucleotide 2'-phosphodiesterase / 3'-nucleotidase: HPV225_0113; 5'/3'-nucleotidase: surE.
* (S)-2-Aminobutanoate <=> 2-Oxobutanoate. (S)-2-Aminobutanoate + 2-Oxoglutarate <=> 2-Oxobutanoate + L-Glutamate (R10991, EC 2.6.1.42). Catalysed by branched-chain amino acid aminotransferase: ilvE.
* H. pylori KDO2-lipid IVA <=> Stearoyl-KDO2-lipid IVA. Octadecanoyl-[acyl-carrier protein] + H. pylori KDO2-lipid IVA <=> Stearoyl-KDO2-lipid IVA + Acyl-carrier protein (R12193, EC 2.3.1.-). Catalysed by Kdo2-lipid IVA lauroyltransferase/acyltransferase: HPV225_0298.
* Stearoyl-KDO2-lipid IVA <=> H. pylori KDO2-lipid A. Tetradecanoyl-[acp] + Stearoyl-KDO2-lipid IVA <=> H. pylori KDO2-lipid A + Acyl-carrier protein (R12194, EC 2.3.1.-). Catalysed by Kdo2-lipid IVA 3' secondary acyltransferase: HPV225_0288.
* Acyl-[acyl-carrier protein] <=> Acyl phosphate. Acyl-[acyl-carrier protein] + Orthophosphate <=> Acyl phosphate + Acyl-carrier protein (R12240, EC 2.3.1.274). Catalysed by phosphate acyltransferase: plsX (HPV225_0215).
* Acyl-[acyl-carrier protein] + Malonyl-[acyl-carrier protein] <=> 3-Oxoacyl-[acyl-carrier protein] + CO2 + Acyl-carrier protein (R02768, EC 2.3.1.179). Catalysed by 3-oxoacyl-[acyl-carrier-protein] synthase II: fabF.

## Other genes on the map
* ccoN (HPV225_0158): cytochrome c oxidase, cbb3-type, subunit I [K00404; EC 7.1.1.9]
* ccoO (HPV225_0159): cytochrome c oxidase, cbb3-type, subunit II [K00405]
* ccoP (HPV225_0161): cytochrome c oxidase, cbb3-type, subunit III [K00406]
* HPV225_0160: cytochrome c oxidase, cbb3-type, CcoQ subunit [K00407]
* petA (HPV225_1596): ubiquinol-cytochrome c reductase, iron-sulfur subunit [K00411; EC 7.1.1.8]
* HPV225_1597: Cytochrome b [K00412]
* HPV225_1598: ubiquinol cytochrome c oxidoreductase, cytochrome c1 [K00413]
* atpB (HPV225_0847): ATP synthase F0, A subunit [K02108]
* HPV225_1157: Hypothetical protein [K02109]
* HPV225_1158: F0F1 ATP synthase subunit B' [K02109]
* atpE (HPV225_1247): ATP synthase F0, C subunit [K02110]
* atpA (HPV225_1155): ATP synthase F1, alpha subunit [K02111; EC 7.1.2.2, 7.2.2.1]
* atpD (HPV225_1153): ATP synthase F1, beta subunit [K02112; EC 7.1.2.2, 7.2.2.1]
* atpC (HPV225_1152): ATP synthase F1, epsilon subunit [K02114]
* atpG (HPV225_1154): ATP synthase F1, gamma subunit [K02115]
* rfaC (HPV225_0297): lipopolysaccharide heptosyltransferase I [K02841; EC 2.4.99.23]
* rfaF (HPV225_1219): lipopolysaccharide heptosyltransferase II [K02843; EC 2.4.99.24]
* HPV225_0429: Hypothetical protein [K02847; EC 2.4.99.26]
* HPV225_0174: lipopolysaccharide 1,2-glucosyltransferase (rfaJ) [K03279; EC 2.4.1.58]
* HPV225_1437: Hypothetical protein [K03279; EC 2.4.1.58]
* HPV225_1603: Penicillin-binding protein 2 [K03587; EC 3.4.16.4]
* HPV225_0606: penicillin-binding protein, 1A family [K05366; EC 2.4.99.28, 3.4.16.4]
* mrdA (HPV225_1613): penicillin-binding protein 2 [K05515; EC 3.4.16.4]
* HPV225_1260: Hypothetical protein [K08738]

This pathway is Metabolic pathways - Helicobacter pylori v225d.
KEGG pathway hpv01100

## Modules complete in this genome
* Cysteine biosynthesis, serine => cysteine (M00021)
* Shikimate pathway, phosphoenolpyruvate + erythrose-4P => chorismate (M00022)
* Tryptophan biosynthesis, chorismate => tryptophan (M00023)
* Adenine ribonucleotide biosynthesis, IMP => ADP,ATP (M00049)
* Guanine ribonucleotide biosynthesis, IMP => GDP,GTP (M00050)
* Pyrimidine ribonucleotide biosynthesis, UMP => UDP/UTP,CDP/CTP (M00052)
* Cytochrome c oxidase, cbb3-type (M00156)
* Deoxyribonucleotide biosynthesis, ADP/GDP/CDP/UDP => dATP/dGTP/dCTP/dUTP (M00053)
* CMP-KDO biosynthesis, ribulose-5P => CMP-KDO (M00063)
* ADP-LDmanHep biosynthesis, sedoheptulose-7P => ADP-LDmanHep (M00064)
* NADH:quinone oxidoreductase, prokaryotes (M00144)
* Citrate cycle, first carbon oxidation, oxaloacetate => 2-oxoglutarate (M00010)
* PRPP biosynthesis, ribose-5P => PRPP (M00005)
* Pentose phosphate pathway, non-oxidative phase, fructose-6P => ribose-5P (M00007)
* Entner-Doudoroff pathway, glucose-6P => glyceraldehyde-3P + pyruvate (M00008)
* Threonine biosynthesis, aspartate => homoserine => threonine (M00018)
* Coenzyme A biosynthesis, pantothenate => CoA (M00120)
* Heme biosynthesis, plants and bacteria, glutamate => heme (M00121)
* Biotin biosynthesis, pimeloyl-ACP/CoA => biotin (M00123)
* Cytochrome bc1 complex respiratory unit (M00151)
* UDP-Glc biosynthesis, Glc => UDP-Glc (M00549)
* F-type ATPase, prokaryotes and chloroplasts (M00157)
* Phosphate acetyltransferase-acetate kinase pathway, acetyl-CoA => acetate (M00579)
* Fatty acid biosynthesis, initiation (M00082)
* Fatty acid biosynthesis, elongation (M00083)
* Pyruvate oxidation, pyruvate => acetyl-CoA (M00307)
* Phosphatidylethanolamine (PE) biosynthesis, PA => PS => PE (M00093)
* KDO2-lipid A biosynthesis, Raetz pathway, non-LpxL-LpxM type (M00866)
* Molybdenum cofactor biosynthesis, GTP => molybdenum cofactor (M00880)
* Menaquinone biosynthesis, modified futalosine pathway (M00931)
* Pyrimidine deoxyribonucleotide biosynthesis, UDP => dTTP (M00938)
* Proline degradation, proline => glutamate (M00970)
* UDP-GlcNAc biosynthesis, prokaryotes, Fru-6P => UDP-GlcNAc (M00909)
* Thiamine salvage pathway, HMP/HET => TMP (M00899)
* UDP-MurNAc biosynthesis, Fru-6P => UDP-MurNAc (M00995)
* GDP-L-Fuc biosynthesis, GDP-Man => GDP-L-Fuc (M01016)
* PreQ1 biosynthesis, GTP => 7-Aminomethyl-7-deazaguanine (M00988)
* CMP-Pse5Ac7Ac biosynthesis, UDP-GlcNAc => CMP-Pse5Ac7Ac (M01007)

## Related pathways
* Glycolysis / Gluconeogenesis; Citrate cycle (TCA cycle); Pentose phosphate pathway; Pentose and glucuronate interconversions; Fructose and mannose metabolism; Galactose metabolism; Fatty acid biosynthesis; Fatty acid degradation; Secondary bile acid biosynthesis; Ubiquinone and other terpenoid-quinone biosynthesis; Oxidative phosphorylation; Arginine biosynthesis; Purine metabolism; Pyrimidine metabolism; Alanine, aspartate and glutamate metabolism; Glycine, serine and threonine metabolism; Monobactam biosynthesis; Cysteine and methionine metabolism; Valine, leucine and isoleucine degradation; Valine, leucine and isoleucine biosynthesis; Lysine biosynthesis; Arginine and proline metabolism; Phenylalanine metabolism; Benzoate degradation; Tryptophan metabolism; Phenylalanine, tyrosine and tryptophan biosynthesis; Novobiocin biosynthesis; beta-Alanine metabolism; Taurine and hypotaurine metabolism; Selenocompound metabolism; Cyanoamino acid metabolism; D-Amino acid metabolism; Glutathione metabolism; Starch and sucrose metabolism; Amino sugar and nucleotide sugar metabolism; Streptomycin biosynthesis; Lipopolysaccharide biosynthesis; O-Antigen nucleotide sugar biosynthesis; Exopolysaccharide biosynthesis; Peptidoglycan biosynthesis; Teichoic acid biosynthesis; Glycerolipid metabolism; Glycerophospholipid metabolism; Pyruvate metabolism; Aminobenzoate degradation; Glyoxylate and dicarboxylate metabolism; Propanoate metabolism; Styrene degradation; Butanoate metabolism; One carbon pool by folate; Methane metabolism; Carbon fixation by Calvin cycle; Other carbon fixation pathways; Thiamine metabolism; Riboflavin metabolism; Vitamin B6 metabolism; Nicotinate and nicotinamide metabolism; Pantothenate and CoA biosynthesis; Biotin metabolism; Folate biosynthesis; Porphyrin metabolism; Terpenoid backbone biosynthesis; Nitrogen metabolism; Sulfur metabolism; Biosynthesis of various plant secondary metabolites
